2702.488 (emmamglass/bacterialvaginosis_interactions): Glycerolipid metabolism
Organism: Gardnerella vaginalis
7 reactions and 8 genes.
The model file names no subsystems; reactions are grouped by the subsystem or pathway that their identifiers have in BiGG, VMH, KEGG or MetaCyc, so a group may be only a fragment of its pathway.
Gene identifiers with a prefix, such as gvh:HMPREF9231_0959, appear to be sequence matches in KEGG and can belong to other species.

reaction | equation | compartment | EC | gene rule | PMID
Sn-Glycerol-3-Phosphate Phosphohydrolase | Glycerol-3-phosphate + H2O => Glycerol + Phosphate | cytosol | 3.1.3.21 | gvh:HMPREF9231_0959 or goq:ACH46_11765 | -
Triacylglycerol acylhydrolase | Triglyceride + H2O <=> 1,2-Diacyl-sn-glycerol + Fatty acid + H+ | cytosol | 3.1.1.3 | pbw:D172_005850 | -
Digalactosyl-diacylglycerol galactohydrolase | 2,3-Di-O-acyl-1-O-(6-O-alpha-D-galactosyl-beta-D-galactosyl)-D- glycerol + H2O <=> MGDG + alpha-D-Galactose | cytosol | 3.2.1.22 | bcor:BCOR_0138 | -
Phosphatidylglycerol:Membrane-Derived-Oligosaccharide-D-Glucose Glycerophosphotransferase | Phosphatidylglycerol + Diglucosyl-diacylglycerol <=> Glycerophosphoglycoglycerolipid + 1,2-Diacyl-sn-glycerol | cytosol | 2.7.8.20 | ctet:BN906_02139 | -
ATP:1,2-diacylglycerol 3-phosphotransferase | 1,2-Diacyl-sn-glycerol + ATP <=> 1,2-diacyl-sn-glycerol 3-phosphate + ADP + H+ | cytosol | 2.7.1.107 | bdn:BBDE_0462 or apr:Apre_0330 | -
Diacylglycerol Acylhydrolase | H2O + 1,2-Diacyl-sn-glycerol <=> Carboxylic acid + Glyceride + H+ | cytosol | 3.1.1.3, 3.1.1.79 | pbw:D172_005850 | -
UDPglucose:1,2-diacylglycerol 3-D-glucosyltransferase | UDP-glucose + 1,2-Diacyl-sn-glycerol <=> Glcbeta1->3acyl2Gro + UDP | cytosol | 2.4.1.157, 2.4.1.336 | gvg:HMPREF0421_20434 | -